Organism: Saccharomyces cerevisiae S288C
Source: YMDB

Proteins:
Probable 1-acyl-sn-glycerol-3-phosphate acyltransferase (SLC1, YDL052C, P33333); Glycerol-3-phosphate O-acyltransferase 1 (GPT1, YBL011W, P32784); Glycerol-3-phosphate O-acyltransferase 2 (GPT2, YKR067W, P36148); Lysophospholipid acyltransferase (ALE1, YOR175C, Q08548); CDP-diacylglycerol--glycerol-3-phosphate 3-phosphatidyltransferase (PGS1, YCL004W, P25578); Phosphatidate cytidylyltransferase (CDS1, YBR029C, P38221); Cardiolipin synthase (CRD1, YDL142C, Q07560); Lipase 5 (TGL5, YOR081C, Q12043); Lipase 4 (TGL4, YKR089C, P36165); Phosphatidylglycerophosphatase GEP4, mitochondrial (GEP4, YHR100C, P38812); Taz1p (N1NWI7); Cld1p (N1P9W4); Mitochondrial distribution and morphology protein 35 (MDM35, YKL053C-A, O60200); Mitochondrial distribution and morphology protein 10 (MDM10, YAL010C, P18409); Maintenance of mitochondrial morphology protein 1 (MMM1, YLL006W, P41800); Mitochondrial distribution and morphology protein 34 (MDM34, YGL219C, P53083); Phosphatidate cytidylyltransferase, mitochondrial (TAM41, YGR046W, P53230); Protein UPS1, mitochondrial (UPS1, YLR193C, Q05776); Lysophosphatidic acid:oleoyl-CoA acyltransferase 1 (LOA1, YPR139C, Q06508); Mitochondrial distribution and morphology protein 12 (MDM12, YOL009C, Q92328)

Metabolites:
Coenzyme A; Glycerol 3-phosphate; Pyrophosphate; LPA(16:0/0:0); Cytidine triphosphate; Palmityl-CoA; Dihydroxyacetone phosphate; Cytidine monophosphate; NADPH; NADP; hexadec-2-enoyl-CoA; palmitoyl-CoA; hydron; water; phosphate; PA(16:0/16:1(9Z)); CL(14:0/14:1(11Z)/16:1(11Z)/28:1(9Z)); 1-MLCL(0:0/16:0/16:0/16:0); 2-MLCL(16:0/16:0/16:0/0:0); CDP-DG(14:0/14:1(11Z)); CDP-DG(16:1(11Z)/28:1(9Z)); PA(14:0/14:1(11Z)); PGP(16:0/16:0); PG(16:0/16:0); Glycerone phosphate

Reactions of these enzymes among the pathway's metabolites:
1. PA(14:0/14:1(11Z)) + Hydrogen Ion + Cytidine triphosphate => Pyrophosphate + CDP-DG(14:0/14:1(11Z)); enzyme: Phosphatidate cytidylyltransferase (CDS1), Phosphatidate cytidylyltransferase, mitochondrial (TAM41)
2. CDP-DG(14:0/14:1(11Z)) + Glycerol 3-phosphate => PGP(16:0/16:0) + Hydrogen Ion + Cytidine monophosphate; enzyme: CDP-diacylglycerol--glycerol-3-phosphate 3-phosphatidyltransferase (PGS1)
3. PGP(16:0/16:0) + water => phosphate + PG(16:0/16:0); enzyme: Phosphatidylglycerophosphatase GEP4, mitochondrial (GEP4)
4. PG(16:0/16:0) + CDP-DG(16:1(11Z)/28:1(9Z)) => Cytidine monophosphate + Hydrogen Ion + CL(14:0/14:1(11Z)/16:1(11Z)/28:1(9Z)); enzyme: Cardiolipin synthase (CRD1)
5. CL(14:0/14:1(11Z)/16:1(11Z)/28:1(9Z)) => 1-MLCL(0:0/16:0/16:0/16:0); enzyme: Cld1p (N1P9W4)
6. 2-MLCL(16:0/16:0/16:0/0:0) => CL(14:0/14:1(11Z)/16:1(11Z)/28:1(9Z)); enzyme: Taz1p (N1NWI7)

Pathway: Cardiolipin Biosynthesis CL(14:0/14:1(11Z)/16:1(11Z)/28:1(9Z)) (PW008375)